One subsystem of fwgem Ectocarpus sp6 SP, a genome-scale metabolic model of Ectocarpus: 9 reactions and 14 genes.

- a 5-methyltetrahydrofolate + NAD(P)+ <-> a 5,10-methylenetetrahydrofolate + NAD(P)H + H+ in the cytosol. 5-methyltetrahydrofolate:NAD+ oxidoreductase, encoded by (Ecto_sp6_S_contig123_2364_1) or (Ecto_sp6_S_contig4_11627_1).
- a 5,10-methylenetetrahydrofolate + NAD+ -> a 5,10-methenyltetrahydrofolate + NADH in the cytosol. 5,10-methylenetetrahydrofolate:NAD+ oxidoreductase, encoded by (Ecto_sp6_S_contig37_10765_1) or (Ecto_sp6_S_contig72_16372_1).
- a 5,10-methenyltetrahydrofolate + H2O <-> an N10-formyltetrahydrofolate + H+ in the cytosol. 5,10-Methenyltetrahydrofolate 5-hydrolase(decyclizing), encoded by (Ecto_sp6_S_contig31_9456_1) or (Ecto_sp6_S_contig59_14439_1) or (Ecto_sp6_S_contig72_16372_1).
- an N10-formyltetrahydrofolate + H2O -> a tetrahydrofolate + formate + H+ in the cytosol. 10-Formyltetrahydrofolate amidohydrolase, encoded by Ecto_sp6_S_contig43_12197_1.
- a tetrahydrofolate + ATP + formate -> an N10-formyltetrahydrofolate + ADP + phosphate in the cytosol. Formate:tetrahydrofolate ligase (ADP-forming), encoded by (Ecto_sp6_S_contig31_9456_1) or (Ecto_sp6_S_contig59_14439_1) or (Ecto_sp6_S_contig72_16372_1).
- L-serine + a tetrahydrofolate <-> glycine + a 5,10-methylenetetrahydrofolate + H2O in the cytosol. 5,10-Methylenetetrahydrofolate:glycine hydroxymethyltransferase, encoded by (Ecto_sp6_S_contig144_3795_1) or (Ecto_sp6_S_contig51_13562_1) or (Ecto_sp6_S_contig115_1691_1) or (Ecto_sp6_S_contig31_9478_1) or (Ecto_sp6_S_contig51_13562_1 and Ecto_sp6_S_contig115_1691_1).
- a 5,10-methylenetetrahydrofolate + NADP+ <-> a 5,10-methenyltetrahydrofolate + NADPH in the cytosol. 5,10-methylenetetrahydrofolate:NADP+ oxidoreductase, encoded by (Ecto_sp6_S_contig31_9456_1) or (Ecto_sp6_S_contig59_14439_1) or (Ecto_sp6_S_contig72_16372_1).
- a (6S)-5-formyltetrahydrofolate + ATP -> a 5,10-methenyltetrahydrofolate + ADP + phosphate in the cytosol. 5-Formyltetrahydrofolate cyclo-ligase (ADP-forming), encoded by Ecto_sp6_S_contig39_11173_1.
- a 5-methyltetrahydrofolate + L-homocysteine -> L-methionine + a tetrahydrofolate in the cytosol. 5-Methyltetrahydrofolate:L-homocysteine S-methyltransferase, encoded by (Ecto_sp6_S_contig16_4378_1) or (Ecto_sp6_S_contig16_4377_1).

Subsystem: folate transformations I